Lysine biosynthesis in Prevotella nigrescens F0103
Subsystem of 702439.159 (emmamglass/PATHGENN), a genome-scale metabolic model of Prevotella nigrescens F0103. It holds 8 reactions and 10 genes.
The model file names no subsystems; reactions are grouped by the subsystem or pathway that their identifiers have in BiGG, VMH, KEGG or MetaCyc, so a group may be only a fragment of its pathway.
Identifiers like siu:SII_1439 are KEGG genes, often of other species, which seem to stand in for this genome's matching genes.

1. N-Succinyl-LL-2,6-diaminoheptanedioate amidohydrolase, EC 3.5.1.18
   N-Succinyl-L-2,6-diaminopimelate + H2O ⇌ LL-2,6-Diaminopimelate + Succinate  (cytosol)
   Genes: siu:SII_1439 or sanc:SANR_1628

2. meso-2,6-diaminoheptanedioate:NADP+ oxidoreductase (deaminating), EC 1.4.1.16
   meso-2,6-Diaminopimelate + H2O + NADP ⇌ L-2-Amino-6-oxopimelate + NADPH + NH3 + H+  (cytosol)
   Genes: pit:PIN17_A1039

3. (S)-2,3,4,5-tetrahydropyridine-2,6-dicarboxylate:NAD(P)+ oxidoreductase, EC 1.3.1.26
   tetrahydrodipicolinate + NAD ⇌ Dihydrodipicolinate + NADH + H+  (cytosol)
   Genes: pit:PIN17_A0498

4. (S)-2,3,4,5-tetrahydropyridine-2,6-dicarboxylate:NAD(P)+ oxidoreductase, EC 1.3.1.26
   NADP + tetrahydrodipicolinate ⇌ NADPH + H+ + Dihydrodipicolinate  (cytosol)
   Genes: pit:PIN17_A0498

5. Udp-N-Acetylmuramoyl-L-Alanyl-D-Glutamate:(L)-Meso-2,6-Diaminoheptanedioate Gamma-Ligase (Adp-Forming), EC 6.3.2.13
   ATP + meso-2,6-Diaminopimelate + UDP-N-acetylmuramoyl-L-alanyl-D-glutamate → UDP-N-acetylmuramoyl-L-alanyl-D-gamma-glutamyl-meso-2-6-diaminopimelate + ADP + Phosphate + H+  (cytosol)
   Genes: pit:PIN17_A0319

6. UDP-N-acetylmuramoyl-L-alanyl-D-glutamyl-meso-2,6-diaminopimeloyl-D-alanyl-D-alanine synthetase, EC 6.3.2.10, 6.3.2.15
   UDP-N-acetylmuramoyl-L-alanyl-D-gamma-glutamyl-meso-2-6-diaminopimelate + ATP + Ala-Ala ⇌ UDP-N-acetylmuramoyl-L-alanyl-D-glutamyl-6-carboxy-L-lysyl-D-alanyl- D-alanine + ADP + Phosphate + H+  (cytosol)
   Genes: pit:PIN17_A0460 or hmo:HM1_1592 or thu:AC731_011185

7. N6-(L-1,3-Dicarboxypropyl)-L-Lysine:Nad+ Oxidoreductase (L-Lysine-Forming), EC 1.5.1.7
   Saccharopine + H2O + NAD ⇌ L-Lysine + NADH + 2-Oxoglutarate + H+  (cytosol)
   Genes: pit:PIN17_A1064

8. 2-Aminoadipic Aminotransferase, EC 2.6.1.39
   2-Oxoglutarate + L-2-Aminoadipate ⇌ L-Glutamate + 2-Oxoadipate  (cytosol)
   Genes: aar:Acear_1500

Genes: aar:Acear_1500, pit:PIN17_A0460, hmo:HM1_1592, thu:AC731_011185, siu:SII_1439, sanc:SANR_1628, pit:PIN17_A1039, pit:PIN17_A0498, pit:PIN17_A0319, pit:PIN17_A1064